# Cardiolipin Biosynthesis CL(18:1(11Z)/22:5(7Z,10Z,13Z,16Z,19Z)/20:4(5Z,8Z,11Z,14Z)/22:5(7Z,10Z,13Z,16Z,19Z)) (SMP0094296, PW095317)

Organism: Rattus norvegicus
Category: Metabolic

## Description
Cardiolipin (CL) is an important component of the inner mitochondrial membrane where it constitutes about 20% of the total lipid composition. It is essential for the optimal function of numerous enzymes that are involved in mitochondrial energy metabolism (Wikipedia). Cardiolipin biosynthesis occurs mainly in the mitochondria, but there also exists an alternative synthesis route for CDP-diacylglycerol that takes place in the endoplasmic reticulum. This second route may supplement this pathway. All membrane-localized enzymes are coloured dark green in the image. First, dihydroxyacetone phosphate (or glycerone phosphate) from glycolysis is used by the cytosolic enzyme glycerol-3-phosphate dehydrogenase [NAD(+)] to synthesize sn-glycerol 3-phosphate. Second, the mitochondrial outer membrane enzyme glycerol-3-phosphate acyltransferase esterifies an acyl-group to the sn-1 position of sn-glycerol 3-phosphate to form 1-acyl-sn-glycerol 3-phosphate (lysophosphatidic acid or LPA). Third, the enzyme 1-acyl-sn-glycerol-3-phosphate acyltransferase converts LPA into phosphatidic acid (PA or 1,2-diacyl-sn-glycerol 3-phosphate) by esterifying an acyl-group to the sn-2 position of the glycerol backbone. PA is then transferred to the inner mitochondrial membrane to continue cardiolipin synthesis. Fourth, magnesium-dependent phosphatidate cytidylyltransferase catalyzes the conversion of PA into CDP-diacylglycerol. Fifth, CDP-diacylglycerol--glycerol-3-phosphate 3-phosphatidyltransferase synthesizes phosphatidylglycerophosphate (PGP). Sixth, phosphatidylglycerophosphatase and protein-tyrosine phosphatase dephosphorylates PGP to form phosphatidylglycerol (PG). Last, cardiolipin synthase catalyzes the synthesis of cardiolipin by transferring a phosphatidyl group from a second CDP-diacylglycerol to PG. It requires a divalent metal cation cofactor.

## Reactions
1. NADH + Dihydroxyacetone phosphate + Hydrogen Ion => NAD + Glycerol 3-phosphate; catalyst: Glycerol-3-phosphate dehydrogenase [NAD(+)], cytoplasmic (Gpd1l)
2. Glycerol 3-phosphate + cis-Vaccenoyl-CoA => Coenzyme A + LPA(18:1(11Z)/0:0); catalyst: Glycerol-3-phosphate acyltransferase 2, mitochondrial (Gpat2)
3. Clupanodonoyl-CoA + LPA(18:1(11Z)/0:0) => Coenzyme A + PA(18:1(11Z)/22:5(7Z,10Z,13Z,16Z,19Z)); catalyst: 1-acylglycerol-3-phosphate O-acyltransferase 1
4. Transport: PA(18:1(11Z)/22:5(7Z,10Z,13Z,16Z,19Z)) [Mitochondrial Outer Membrane] => PA(18:1(11Z)/22:5(7Z,10Z,13Z,16Z,19Z)) [Mitochondrial Inner Membrane]
5. Cytidine triphosphate + PA(18:1(11Z)/22:5(7Z,10Z,13Z,16Z,19Z)) => CDP-DG(18:1(11Z)/22:5(7Z,10Z,13Z,16Z,19Z)) + Pyrophosphate; catalyst: Phosphatidate cytidylyltransferase (Cds2); EC 2.7.7.41
6. CDP-DG(18:1(11Z)/22:5(7Z,10Z,13Z,16Z,19Z)) + Glycerol 3-phosphate => Cytidine monophosphate + PGP(18:1(11Z)/22:5(7Z,10Z,13Z,16Z,19Z)); catalyst: CDP-diacylglycerol--glycerol-3-phosphate 3-phosphatidyltransferase (Pgs1); EC 2.7.8.5
7. Water + PGP(18:1(11Z)/22:5(7Z,10Z,13Z,16Z,19Z)) => Phosphate + PG(18:1(11Z)/22:5(7Z,10Z,13Z,16Z,19Z)); catalyst: Phosphatidylglycerophosphatase and protein-tyrosine phosphatase 1 (Ptpmt1)
8. CDP-DG(20:4(5Z,8Z,11Z,14Z)/22:5(7Z,10Z,13Z,16Z,19Z)) + PG(18:1(11Z)/22:5(7Z,10Z,13Z,16Z,19Z)) => Cytidine monophosphate + CL(18:1(11Z)/22:5(7Z,10Z,13Z,16Z,19Z)/20:4(5Z,8Z,11Z,14Z)/22:5(7Z,10Z,13Z,16Z,19Z)); catalyst: Cardiolipin synthase (CMP-forming) (Crls1)

## Linked pathways
Glycolysis via Dihydroxyacetone phosphate

## Proteins
Phosphatidate cytidylyltransferase (Cds2, G3V8W2); Phosphatidylglycerophosphatase and protein-tyrosine phosphatase 1 (Ptpmt1, G3V7B6); CDP-diacylglycerol--glycerol-3-phosphate 3-phosphatidyltransferase (Pgs1, D4A5W8); Cardiolipin synthase (CMP-forming) (Crls1, Q5U2V5); Glycerol-3-phosphate dehydrogenase [NAD(+)] (Gpd1l, D3ZAP9); Glycerol-3-phosphate acyltransferase 2, mitochondrial (Gpat2, D3ZI76); 1-acylglycerol-3-phosphate O-acyltransferase 1

## Metabolites
CDP-DG(18:1(11Z)/22:5(7Z,10Z,13Z,16Z,19Z)); CDP-DG(20:4(5Z,8Z,11Z,14Z)/22:5(7Z,10Z,13Z,16Z,19Z)); CL(18:1(11Z)/22:5(7Z,10Z,13Z,16Z,19Z)/20:4(5Z,8Z,11Z,14Z)/22:5(7Z,10Z,13Z,16Z,19Z)); Clupanodonoyl-CoA; Coenzyme A; Cytidine monophosphate; Cytidine triphosphate; Dihydroxyacetone phosphate; Glycerol 3-phosphate; Hydrogen Ion; LPA(18:1(11Z)/0:0); NAD; NADH; PA(18:1(11Z)/22:5(7Z,10Z,13Z,16Z,19Z)); PG(18:1(11Z)/22:5(7Z,10Z,13Z,16Z,19Z)); PGP(18:1(11Z)/22:5(7Z,10Z,13Z,16Z,19Z)); Phosphate; Pyrophosphate; Water; cis-Vaccenoyl-CoA